# beta-Alanine metabolism - Paenibacillus sp. S02
KEGG pathway pasz00410
Organism: Paenibacillus sp. S02 (Prokaryotes > Bacteria > Bacilli > Paenibacillus)
Derived from the reference map by orthology, which does not show that the pathway is active here.
Only part of this genome's gene assignments is listed here.
Class: Metabolism > Metabolism of other amino acids

Reactions
  beta-Alanine => Pantothenate. ATP + (R)-Pantoate + beta-Alanine <=> AMP + Diphosphate + Pantothenate (R02473, EC 6.3.2.1). Catalysed by pantoate--beta-alanine ligase: panC (KAI36_03063).
  L-Aspartate => beta-Alanine. L-Aspartate <=> beta-Alanine + CO2 (R00489, EC 4.1.1.11). Catalysed by aspartate 1-decarboxylase: panD (KAI36_03062).
  3-Ureidopropionate <=> beta-Alanine. 3-Ureidopropionate + H2O <=> beta-Alanine + CO2 + Ammonia (R00905, EC 3.5.1.6). Catalysed by beta-ureidopropionase / N-carbamoyl-L-amino-acid hydrolase: hyuC (KAI36_02377).
  3-Aminopropanal => beta-Alanine. 3-Aminopropanal + NAD+ + H2O <=> beta-Alanine + NADH + H+ (R00904, EC 1.2.1.3). Catalysed by aldehyde dehydrogenase (NAD+): betB (KAI36_00079).
  4-Aminobutyraldehyde => 4-Aminobutanoate. 4-Aminobutyraldehyde + NAD+ + H2O <=> 4-Aminobutanoate + NADH + H+ (R02549, EC 1.2.1.3). Catalysed by aldehyde dehydrogenase (NAD+): betB.
